Cardiolipin Biosynthesis CL(22:5(7Z,10Z,13Z,16Z,19Z)/18:2(9Z,12Z)/16:1(9Z)/18:0) (SMP0705444)

Organism: Rattus norvegicus
Category: Metabolite Pathway / Metabolic
Propagated by homology from SMP0243435

Summary
Cardiolipin (CL) is an important component of the inner mitochondrial membrane where it constitutes about 20% of the total lipid composition. It is essential for the optimal function of numerous enzymes that are involved in mitochondrial energy metabolism (Wikipedia). Cardiolipin biosynthesis occurs mainly in the mitochondria, but there also exists an alternative synthesis route for CDP-diacylglycerol that takes place in the endoplasmic reticulum. This second route may supplement this pathway. All membrane-localized enzymes are coloured dark green in the image. First, dihydroxyacetone phosphate (or glycerone phosphate) from glycolysis is used by the cytosolic enzyme glycerol-3-phosphate dehydrogenase [NAD(+)] to synthesize sn-glycerol 3-phosphate. Second, the mitochondrial outer membrane enzyme glycerol-3-phosphate acyltransferase esterifies an acyl-group to the sn-1 position of sn-glycerol 3-phosphate to form 1-acyl-sn-glycerol 3-phosphate (lysophosphatidic acid or LPA). Third, the enzyme 1-acyl-sn-glycerol-3-phosphate acyltransferase converts LPA into phosphatidic acid (PA or 1,2-diacyl-sn-glycerol 3-phosphate) by esterifying an acyl-group to the sn-2 position of the glycerol backbone. PA is then transferred to the inner mitochondrial membrane to continue cardiolipin synthesis. Fourth, magnesium-dependent phosphatidate cytidylyltransferase catalyzes the conversion of PA into CDP-diacylglycerol. Fifth, CDP-diacylglycerol--glycerol-3-phosphate 3-phosphatidyltransferase synthesizes phosphatidylglycerophosphate (PGP). Sixth, phosphatidylglycerophosphatase and protein-tyrosine phosphatase dephosphorylates PGP to form phosphatidylglycerol (PG). Last, cardiolipin synthase catalyzes the synthesis of cardiolipin by transferring a phosphatidyl group from a second CDP-diacylglycerol to PG. It requires a divalent metal cation cofactor.

References
PMID 15057822, PMID 22673903, PMID 15489334, PMID 15632090